Parabacteroides distasonis ATCC 8503 (cgj-tang/MAMBO_MCMC_run): Histidine metabolism
Organism: Parabacteroides distasonis ATCC 8503
15 reactions and 15 genes.
The model file names no subsystems; reactions are grouped by the subsystem or pathway that their identifiers have in BiGG, VMH, KEGG or MetaCyc, so a group may be only a fragment of its pathway.

1. histidinol-phosphatase, EC 3.1.3.15
   H2O + L-Histidinol phosphate -> L-Histidinol + phosphate  (cytosol)
   Genes: 435591.18.peg.1262 or 435591.18.peg.992

2. histidinol dehydrogenase, EC 1.1.1.23
   H2O + L-Histidinol + 2 NAD+ -> 3 H+ + L-histidine + 2 NADH  (cytosol)
   Genes: 435591.18.peg.990

3. histidase, EC 4.3.1.3
   L-histidine -> Ammonium + Urocanate  (cytosol)
   Genes: 435591.18.peg.3723

4. Urocanase, EC 2.7.4.14
   H2O + Urocanate -> 4-Imidazolone-5-propanoate  (cytosol)
   Genes: 435591.18.peg.3719

5. Imidazolonepropionase, EC 3.5.2, 3.5.2.7
   4-Imidazolone-5-propanoate + H2O -> N-Formimidoyl-L-glutamate + H+  (cytosol)
   Genes: 435591.18.peg.3721

6. L-histidinol:NAD+ oxidoreductase
   L-Histidinol + NAD+ <-> H+ + L-Histidinal + NADH  (cytosol)
   Genes: 435591.18.peg.990

7. L-histidinal:NAD+ oxidoreductase
   H2O + L-Histidinal + NAD+ -> 2 H+ + L-histidine + NADH  (cytosol)
   Genes: 435591.18.peg.990

8. iad[c] amidohydrolase, EC 3.5.1.4
   H2O + Indole-3-acetamide -> indole-3-acetate + Ammonium  (cytosol)
   Genes: 435591.18.peg.1203

9. phosphoribosylpyrophosphate synthetase, EC 2.7.6.1
   ATP + alpha-D-Ribose 5-phosphate <-> AMP + H+ + 5-Phospho-alpha-D-ribose 1-diphosphate  (cytosol)
   Genes: 435591.18.peg.3853

10. ATP phosphoribosyltransferase, EC 2.4.2.17
   ATP + 5-Phospho-alpha-D-ribose 1-diphosphate -> Diphosphate + 1-(5-Phosphoribosyl)-ATP  (cytosol)
   Genes: 435591.18.peg.989

11. phosphoribosyl-ATP pyrophosphatase, EC 3.6.1.31
   H2O + 1-(5-Phosphoribosyl)-ATP -> H+ + Diphosphate + 1-(5-Phosphoribosyl)-AMP  (cytosol)
   Genes: 435591.18.peg.2049 and 435591.18.peg.2049

12. phosphoribosyl-AMP cyclohydrolase, EC 3.5.4.19
   H2O + 1-(5-Phosphoribosyl)-AMP -> 1-(5-Phosphoribosyl)-5-[(5-phosphoribosylamino)methylideneamino]imidazole-4-carboxamide  (cytosol)
   Genes: 435591.18.peg.2049 and 435591.18.peg.2049

13. 1-(5-phosphoribosyl)-5-[(5-phosphoribosylamino)methylideneamino)imidazole-4-carboxamide isomerase, EC 5.3.1.16
   1-(5-Phosphoribosyl)-5-[(5-phosphoribosylamino)methylideneamino]imidazole-4-carboxamide <-> 5-[(5-phospho-1-deoxyribulos-1-ylamino)methylideneamino]-1-(5-phosphoribosyl)imidazole-4-carboxamide  (cytosol)
   Genes: 435591.18.peg.2047

14. Imidazole-glycerol-3-phosphate synthase, EC 2.4.2.-
   L-glutamine + 5-[(5-phospho-1-deoxyribulos-1-ylamino)methylideneamino]-1-(5-phosphoribosyl)imidazole-4-carboxamide -> 5-Amino-1-(5-Phospho-D-ribosyl)imidazole-4-carboxamide + D-erythro-1-(Imidazol-4-yl)glycerol 3-phosphate + L-glutamate(1-) + H+  (cytosol)
   Genes: 435591.18.peg.1508 or 435591.18.peg.1864 or 435591.18.peg.1865 or 435591.18.peg.2046

15. imidazoleglycerol-phosphate dehydratase, EC 4.2.1.19
   D-erythro-1-(Imidazol-4-yl)glycerol 3-phosphate -> H2O + 3-(Imidazol-4-yl)-2-oxopropyl phosphate  (cytosol)
   Genes: 435591.18.peg.992

Genes: 435591.18.peg.989, 435591.18.peg.3723, 435591.18.peg.990, 435591.18.peg.1262, 435591.18.peg.992, 435591.18.peg.1508, 435591.18.peg.1864, 435591.18.peg.1865, 435591.18.peg.2046, 435591.18.peg.1203, 435591.18.peg.3721, 435591.18.peg.2049, 435591.18.peg.2047, 435591.18.peg.3853, 435591.18.peg.3719